Cardiolipin Biosynthesis CL(8:0/11:0/18:0/18:0) (SMP0667660)

Organism: Rattus norvegicus
Category: Metabolite Pathway / Metabolic
Propagated by homology from SMP0226712

Description:
Cardiolipin (CL) is an important component of the inner mitochondrial membrane where it constitutes about 20% of the total lipid composition. It is essential for the optimal function of numerous enzymes that are involved in mitochondrial energy metabolism (Wikipedia). Cardiolipin biosynthesis occurs mainly in the mitochondria, but there also exists an alternative synthesis route for CDP-diacylglycerol that takes place in the endoplasmic reticulum. This second route may supplement this pathway. All membrane-localized enzymes are coloured dark green in the image. First, dihydroxyacetone phosphate (or glycerone phosphate) from glycolysis is used by the cytosolic enzyme glycerol-3-phosphate dehydrogenase [NAD(+)] to synthesize sn-glycerol 3-phosphate. Second, the mitochondrial outer membrane enzyme glycerol-3-phosphate acyltransferase esterifies an acyl-group to the sn-1 position of sn-glycerol 3-phosphate to form 1-acyl-sn-glycerol 3-phosphate (lysophosphatidic acid or LPA). Third, the enzyme 1-acyl-sn-glycerol-3-phosphate acyltransferase converts LPA into phosphatidic acid (PA or 1,2-diacyl-sn-glycerol 3-phosphate) by esterifying an acyl-group to the sn-2 position of the glycerol backbone. PA is then transferred to the inner mitochondrial membrane to continue cardiolipin synthesis. Fourth, magnesium-dependent phosphatidate cytidylyltransferase catalyzes the conversion of PA into CDP-diacylglycerol. Fifth, CDP-diacylglycerol--glycerol-3-phosphate 3-phosphatidyltransferase synthesizes phosphatidylglycerophosphate (PGP). Sixth, phosphatidylglycerophosphatase and protein-tyrosine phosphatase dephosphorylates PGP to form phosphatidylglycerol (PG). Last, cardiolipin synthase catalyzes the synthesis of cardiolipin by transferring a phosphatidyl group from a second CDP-diacylglycerol to PG. It requires a divalent metal cation cofactor.

References:
PMID 15057822, PMID 22673903, PMID 15489334, PMID 15632090